Pathway: Phosphonate and phosphinate metabolism - Burkholderia sp. PAMC 28687
KEGG pathway bui00440
Organism: Burkholderia sp. PAMC 28687 (Prokaryotes > Bacteria > Betaproteobacteria > Burkholderia)
Derived from the reference map by orthology, which does not show that the pathway is active here.
Class: Metabolism > Metabolism of other amino acids

Reactions:
* Phosphoenolpyruvate <=> 3-Phosphonopyruvate (R00661, EC 5.4.2.9). Catalysed by phosphoenolpyruvate phosphomutase: AX768_03885.
* 3-Phosphonopyruvate => Phosphonoacetaldehyde. 3-Phosphonopyruvate <=> Phosphonoacetaldehyde + CO2 (R04053, EC 4.1.1.82). Catalysed by phosphonopyruvate decarboxylase: AX768_03890.
* Phosphonoacetaldehyde => Phosphonoacetate. Phosphonoacetaldehyde + NAD+ + H2O <=> Phosphonoacetate + NADH + H+ (R04251, EC 1.2.1.-). Catalysed by phosphonoacetaldehyde dehydrogenase: AX768_27945.
* Phosphonoacetate => Acetate. Phosphonoacetate + H2O <=> Acetate + Orthophosphate (R00318, EC 3.11.1.2). Catalysed by phosphonoacetate hydrolase: AX768_20705, AX768_27950.
* Methylphosphonate => alpha-D-Ribose 1-methylphosphonate 5-triphosphate. ATP + Methylphosphonate <=> alpha-D-Ribose 1-methylphosphonate 5-triphosphate + Adenine (R10185, EC 2.7.8.37). Catalysed by alpha-D-ribose 1-methylphosphonate 5-triphosphate synthase subunit PhnL: AX768_25720; alpha-D-ribose 1-methylphosphonate 5-triphosphate synthase subunit PhnI: AX768_25705; alpha-D-ribose 1-methylphosphonate 5-triphosphate synthase subunit PhnH: AX768_25700; alpha-D-ribose 1-methylphosphonate 5-triphosphate synthase subunit PhnG: AX768_25695.
* alpha-D-Ribose 1-methylphosphonate 5-triphosphate => alpha-D-Ribose 1-methylphosphonate 5-phosphate. alpha-D-Ribose 1-methylphosphonate 5-triphosphate + H2O <=> alpha-D-Ribose 1-methylphosphonate 5-phosphate + Diphosphate (R10186, EC 3.6.1.63). Catalysed by alpha-D-ribose 1-methylphosphonate 5-triphosphate diphosphatase: AX768_25725.
* alpha-D-Ribose 1-methylphosphonate 5-phosphate => Methane + alpha-D-Ribose 1,2-cyclic phosphate 5-phosphate. alpha-D-Ribose 1-methylphosphonate 5-phosphate + S-Adenosyl-L-methionine + Reduced acceptor <=> alpha-D-Ribose 1,2-cyclic phosphate 5-phosphate + Methane + L-Methionine + 5'-Deoxyadenosine + Acceptor (R10204, EC 4.7.1.1). Catalysed by alpha-D-ribose 1-methylphosphonate 5-phosphate C-P lyase: AX768_25710.
* 2-Aminoethylphosphonate => Phosphonoacetaldehyde. 2-Aminoethylphosphonate + Pyruvate <=> Phosphonoacetaldehyde + L-Alanine (R04152, EC 2.6.1.37). Catalysed by 2-aminoethylphosphonate-pyruvate transaminase: AX768_03895, AX768_27975.
* N-Monomethyl-2-aminoethylphosphonate => Phosphonoacetaldehyde. N-Monomethyl-2-aminoethylphosphonate + Oxygen + H2O <=> Phosphonoacetaldehyde + Methylamine + Hydrogen peroxide (R13384, EC 1.5.3.27). Catalysed by 2-(methylaminoethyl)phosphonate oxidase: AX768_27985.
* 2-Aminoethylphosphonate => Phosphonoacetaldehyde. 2-Aminoethylphosphonate + Oxygen + H2O <=> Phosphonoacetaldehyde + Ammonia + Hydrogen peroxide (R13389, EC 1.5.3.27). Catalysed by 2-(methylaminoethyl)phosphonate oxidase: AX768_27985.
